Path2Models BMID000000141256: Geraniol degradation
Organism: Burkholderia sp. CCGE1001
5 reactions and 14 genes.
The model assigns no subsystems; reactions are grouped by the KEGG pathway of their KEGG reaction, so a group may be only a fragment of its pathway. Arrows are two-way because the pipeline did not curate directions.

- CoA + 5-methyl-3-oxo-4-hexenoyl-CoA <-> acetyl-CoA(4-) + 3-methylbut-2-enoyl-CoA in the intracellular. 3-methylcrotonyl-CoA:acetyl-CoA C-acyltransferase (EC 2.3.1.16), encoded by BC1001_0377.
- CoA + 7-methyl-3-oxooct-6-enoyl-CoA OK <-> acetyl-CoA(4-) + 5-methylhex-4-enoyl-CoA in the intracellular. 7-methyl-3-oxo-6-octenoyl-CoA:acetyl-CoA C-acyltransferase (EC 2.3.1.-, 2.3.1.16), encoded by BC1001_0377.
- FADH2 + (2E)-5-methylhexa-2,4-dienoyl-CoA <-> 5-methylhex-4-enoyl-CoA + FAD in the intracellular. R08092 (EC 1.3.99.-), encoded by BC1001_0189 or BC1001_0375 or BC1001_1103 or BC1001_1104 or BC1001_2404 or BC1001_3825.
- H2O + (2E)-5-methylhexa-2,4-dienoyl-CoA <-> 3-hydroxy-5-methylhex-4-enoyl-CoA in the intracellular. 3-hydroxy-5-methylhex-4-enoyl-CoA hydro-lyase (EC 4.2.1.-, 4.2.1.17), encoded by BC1001_0212 or BC1001_0492 or BC1001_3124.
- 4 H(+) + acetate + 7-methyl-3-oxooct-6-enoyl-CoA OK <-> 4 H(+) + 3-hydroxy-3-(4-methylpent-3-en-1-yl)glutaryl-CoA(5-) in the intracellular. 3-hydroxy-3-(4-methylpent-3-en-1-yl)glutaryl-CoA acetate-lyase (7-methyl-3-oxooct-6-enoyl-CoA-forming) (EC 4.1.3.26, 4.1.3.4), encoded by BC1001_0164 or BC1001_0510 or BC1001_4796 or BC1001_5495.

Genes: BC1001_0377, BC1001_0189, BC1001_0375, BC1001_1103, BC1001_1104, BC1001_2404, BC1001_3825, BC1001_0212, BC1001_0492, BC1001_3124, BC1001_0164, BC1001_0510, BC1001_4796, BC1001_5495